One subsystem of Generated from BioCyc Pathway/Genome Database (eriwitt/SBMLComp), a genome-scale metabolic model of an organism or community that the file does not name: 5 reactions and 5 genes.
The model file names no subsystems; reactions are grouped by the subsystem or pathway that their identifiers have in BiGG, VMH, KEGG or MetaCyc, so a group may be only a fragment of its pathway.

1. GLUTRNAREDUCT-RXN, EC 1.2.1.70
   an L-glutamyl-[tRNAGlu] + NADPH + H+ => (S)-4-amino-5-oxopentanoate + NADP+ + a tRNAglu  (CCO-CYTOSOL)
   Genes: Sfum_1590

2. (S)-4-Amino-5-oxopentanoate 4,5-aminomutase, EC 5.4.3.8
   (S)-4-amino-5-oxopentanoate => 5-aminolevulinate  (CCO-CYTOSOL)
   Genes: Sfum_1608

3. 5-Aminolevulinate hydro-lyase(adding 5-aminolevulinate and, EC 4.2.1.24
   2 5-aminolevulinate => H+ + 2 H2O + porphobilinogen  (CCO-CYTOSOL)
   Genes: Sfum_3057

4. Porphobilinogen ammonia-lyase (polymerizing), EC 2.5.1.61
   H2O + 4 porphobilinogen => 4 ammonium + preuroporphyrinogen  (CCO-CYTOSOL)
   Genes: Sfum_3202

5. Hydroxymethylbilane hydro-lyase(cyclizing), EC 4.2.1.75
   preuroporphyrinogen => uroporphyrinogen-III + H2O  (CCO-CYTOSOL)
   Genes: Sfum_3201

Subsystem: tetrapyrrole biosynthesis I (from glutamate)